AGORA 1.03 Clostridium butyricum DSM 10702: Transport, extracellular (part 2 of 2)
Organism: Clostridium butyricum DSM 10702
184 reactions and 188 genes.

83. Glycyl-L-tyrosine transport via ABC system (GLYTYRabc)
   ATP [cytosol] + Glycyl-L-tyrosine [extracellular space] + H2O [cytosol] -> ADP [cytosol] + Glycyl-L-tyrosine [cytosol] + H+ [cytosol] + phosphate [cytosol]
   Genes: (g.31994.CDS.1471 or g.31994.CDS.3386 or g.31994.CDS.734 or g.31994.CDS.3115) or (g.31994.CDS.3835 or g.31994.CDS.614 or g.31994.CDS.1551 or g.31994.CDS.2763 or g.31994.CDS.3076 or g.31994.CDS.3366) or (g.31994.CDS.994 or g.31994.CDS.3748 or g.31994.CDS.1083) or (g.31994.CDS.3190 or g.31994.CDS.1351 or g.31994.CDS.873)

84. Glycine Reversible Transport via Proton Symport (GLYt2r)
   Glycine [extracellular space] + H+ [extracellular space] <-> Glycine [cytosol] + H+ [cytosol]

85. Transport of Guanine (GUAt)
   Guanine [extracellular space] <-> Guanine [cytosol]

86. guanine transport in via proton symport (GUAt2)
   Guanine [extracellular space] + H+ [extracellular space] -> Guanine [cytosol] + H+ [cytosol]

87. H2O Transport via Diffusion (H2Ot)
   H2O [extracellular space] <-> H2O [cytosol]

88. h2s transport (diffusion) (H2St)
   Hydrogen sulfide [extracellular space] <-> Hydrogen sulfide [cytosol]

89. hydrogen transport (H2td)
   Hydrogen [cytosol] <-> Hydrogen [extracellular space]

90. Fatty Acid Transport via Diffusion (HDCAtr)
   Hexadecanoate (n-C16:0) [extracellular space] <-> Hexadecanoate (n-C16:0) [cytosol]

91. hexanesulfonate transport via ABC system (HEXSabc)
   ATP [cytosol] + H2O [cytosol] + hexanesulfonate [extracellular space] -> ADP [cytosol] + H+ [cytosol] + hexanesulfonate [cytosol] + phosphate [cytosol]
   Genes: unknown genes and g.31994.CDS.1168

92. Mercury (Hg+2) ABC transporter (HG2abc)
   ATP [cytosol] + H2O [cytosol] + Hg2+ [cytosol] -> ADP [cytosol] + H+ [cytosol] + Hg2+ [extracellular space] + phosphate [cytosol]
   Genes: g.31994.CDS.4029 or g.31994.CDS.1689 or g.31994.CDS.573

93. L-histidine reversible transport via proton symport (HISt2r)
   H+ [extracellular space] + L-histidine [extracellular space] <-> H+ [cytosol] + L-histidine [cytosol]

94. Hypoxanthine transport irreversible (HYXNti)
   Hypoxanthine [extracellular space] -> Hypoxanthine [cytosol]
   Genes: g.31994.CDS.1381 or g.31994.CDS.4081

95. L-isoleucine transport via ABC system (ILEabc)
   ATP [cytosol] + H2O [cytosol] + L-isoleucine [extracellular space] -> ADP [cytosol] + H+ [cytosol] + L-isoleucine [cytosol] + phosphate [cytosol]
   Genes: g.31994.CDS.2193 or g.31994.CDS.2309 or g.31994.CDS.2568 or g.31994.CDS.2849 or g.31994.CDS.2812

96. L-isoleucine reversible transport via proton symport (ILEt2r)
   H+ [extracellular space] + L-isoleucine [extracellular space] <-> H+ [cytosol] + L-isoleucine [cytosol]
   Genes: g.31994.CDS.3516 or g.31994.CDS.1891

97. Inosine Transport in via Proton Symport, Reversible (INSt2)
   H+ [extracellular space] + Inosine [extracellular space] <-> H+ [cytosol] + Inosine [cytosol]
   Genes: g.31994.CDS.2074 or g.31994.CDS.425

98. isethionate transport via ABC system (ISETACabc)
   ATP [cytosol] + H2O [cytosol] + Isethionic acid [extracellular space] -> ADP [cytosol] + H+ [cytosol] + Isethionic acid [cytosol] + phosphate [cytosol]
   Genes: unknown genes and g.31994.CDS.1168

99. lactose transport via ABC system (import) (LCTSabc)
   ATP [cytosol] + H2O [cytosol] + Lactose [extracellular space] -> ADP [cytosol] + H+ [cytosol] + Lactose [cytosol] + phosphate [cytosol]

100. L-cysteate transport via ABC system (LCYSTabc)
   L-cysteate(1-) [extracellular space] + ATP [cytosol] + H2O [cytosol] -> L-cysteate(1-) [cytosol] + ADP [cytosol] + H+ [cytosol] + phosphate [cytosol]
   Genes: unknown genes and g.31994.CDS.1168

101. L-leucine transport via ABC system (LEUabc)
   ATP [cytosol] + H2O [cytosol] + L-leucine [extracellular space] -> ADP [cytosol] + H+ [cytosol] + L-leucine [cytosol] + phosphate [cytosol]
   Genes: g.31994.CDS.2193 or g.31994.CDS.2309 or g.31994.CDS.2568 or g.31994.CDS.2849 or g.31994.CDS.2812

102. L-leucine reversible transport via proton symport (LEUt2r)
   H+ [extracellular space] + L-leucine [extracellular space] <-> H+ [cytosol] + L-leucine [cytosol]
   Genes: g.31994.CDS.3516 or g.31994.CDS.1891

103. L-Lactate Reversible Transport via Proton Symport (L_LACt2r)
   H+ [extracellular space] + (S)-lactate [extracellular space] <-> H+ [cytosol] + (S)-lactate [cytosol]
   Genes: g.31994.CDS.1038

104. maltohexaose transport via ABC system (MALTHXabc)
   ATP [cytosol] + H2O [cytosol] + Maltohexaose [extracellular space] -> ADP [cytosol] + H+ [cytosol] + Maltohexaose [cytosol] + phosphate [cytosol]
   Genes: (g.31994.CDS.1525 or g.31994.CDS.1002) or (g.31994.CDS.3977 or g.31994.CDS.1649) or (g.31994.CDS.3169 or g.31994.CDS.1532) or (g.31994.CDS.1453 or g.31994.CDS.3944 or g.31994.CDS.716)

105. Maltotriose transport via ABC system (MALTTRabc), EC 3.6.3
   ATP [cytosol] + H2O [cytosol] + maltotriose [extracellular space] -> ADP [cytosol] + H+ [cytosol] + maltotriose [cytosol] + phosphate [cytosol]
   Genes: (g.31994.CDS.3169 or g.31994.CDS.1532) and (g.31994.CDS.3977 or g.31994.CDS.1649) and (g.31994.CDS.1525 or g.31994.CDS.1002) and (g.31994.CDS.1453 or g.31994.CDS.3944 or g.31994.CDS.716)

106. maltose transport via ABC system (MALTabc), EC 3.6.3.19
   ATP [cytosol] + H2O [cytosol] + Maltose [extracellular space] -> ADP [cytosol] + H+ [cytosol] + Maltose [cytosol] + phosphate [cytosol]
   Genes: (g.31994.CDS.1525 or g.31994.CDS.1002) or ((g.31994.CDS.3169 or g.31994.CDS.1532) and (g.31994.CDS.3977 or g.31994.CDS.1649) and (g.31994.CDS.1453 or g.31994.CDS.3944 or g.31994.CDS.716)) or (g.31994.CDS.1525 or g.31994.CDS.1002) or (g.31994.CDS.2929 and (g.31994.CDS.3955 or g.31994.CDS.2994) and (g.31994.CDS.2828 or g.31994.CDS.3731 or g.31994.CDS.1094 or g.31994.CDS.645))

107. maltose transport via PEP:Pyr PTS (MALTpts)
   Maltose [extracellular space] + Phosphoenolpyruvate [cytosol] -> Maltose 6-phosphate [cytosol] + pyruvate [cytosol]
   Genes: g.31994.CDS.1242 and g.31994.CDS.63 and (g.31994.CDS.109 or g.31994.CDS.3864) and (g.31994.CDS.109 or g.31994.CDS.3864)

108. Mannose-6-phosphate transport via phosphate antiport (MAN6Pt6_2)
   D-Mannose 6-phosphate [extracellular space] + 2 phosphate [cytosol] -> D-Mannose 6-phosphate [cytosol] + 2 phosphate [extracellular space]
   Genes: g.31994.CDS.3815

109. mannotriose transport via ABC transporter (MANTRabc)
   ATP [cytosol] + H2O [cytosol] + mannotriose (beta-1,4) [extracellular space] -> ADP [cytosol] + H+ [cytosol] + mannotriose (beta-1,4) [cytosol] + phosphate [cytosol]

110. mannose transport via ABC transporter (MANabc)
   ATP [cytosol] + H2O [cytosol] + D-Mannose [extracellular space] -> ADP [cytosol] + H+ [cytosol] + D-Mannose [cytosol] + phosphate [cytosol]

111. D-mannose transport via PEP:Pyr PTS (MANpts)
   D-Mannose [extracellular space] + Phosphoenolpyruvate [cytosol] -> D-Mannose 6-phosphate [cytosol] + pyruvate [cytosol]
   Genes: g.31994.CDS.1242 and g.31994.CDS.2635 and unknown gene and g.31994.CDS.63 and g.31994.CDS.2635

112. melibiose transport via ABC system (import) (MELIBabc)
   ATP [cytosol] + H2O [cytosol] + Melibiose [extracellular space] -> ADP [cytosol] + H+ [cytosol] + Melibiose [cytosol] + phosphate [cytosol]

113. Melibiose transport in via symport, reversible (MELIBt2r)
   H+ [extracellular space] + Melibiose [extracellular space] <-> H+ [cytosol] + Melibiose [cytosol]
   Genes: g.31994.CDS.1164

114. Methanol Diffusion (MEOHt2)
   methanol [extracellular space] <-> methanol [cytosol]

115. L-methionyl-L-alanine transport via ABC system (METALAabc)
   ATP [cytosol] + H2O [cytosol] + L-methionyl-L-alanine [extracellular space] -> ADP [cytosol] + H+ [cytosol] + L-methionyl-L-alanine [cytosol] + phosphate [cytosol]
   Genes: (g.31994.CDS.1471 or g.31994.CDS.3386 or g.31994.CDS.734 or g.31994.CDS.3115) or (g.31994.CDS.3835 or g.31994.CDS.614 or g.31994.CDS.1551 or g.31994.CDS.2763 or g.31994.CDS.3076 or g.31994.CDS.3366) or (g.31994.CDS.994 or g.31994.CDS.3748 or g.31994.CDS.1083) or (g.31994.CDS.3190 or g.31994.CDS.1351 or g.31994.CDS.873)

116. D-methionine transport via ABC system (METDabc)
   ATP [cytosol] + H2O [cytosol] + D-Methionine [extracellular space] -> ADP [cytosol] + H+ [cytosol] + D-Methionine [cytosol] + phosphate [cytosol]
   Genes: (g.31994.CDS.342 or g.31994.CDS.2882) and (g.31994.CDS.2677 or g.31994.CDS.736) and unknown gene

117. L-methionine S-oxide transport via ABC system (METSOX1abc)
   ATP [cytosol] + H2O [cytosol] + L-Methionine Sulfoxide [extracellular space] -> ADP [cytosol] + H+ [cytosol] + L-Methionine Sulfoxide [cytosol] + phosphate [cytosol]
   Genes: (g.31994.CDS.342 or g.31994.CDS.2882) and (g.31994.CDS.2677 or g.31994.CDS.736) and unknown gene

118. L-methionine R-oxide transport via ABC system (METSOX2abc)
   ATP [cytosol] + H2O [cytosol] + L-methionine-R-sulfoxide [extracellular space] -> ADP [cytosol] + H+ [cytosol] + L-methionine-R-sulfoxide [cytosol] + phosphate [cytosol]
   Genes: (g.31994.CDS.342 or g.31994.CDS.2882) and (g.31994.CDS.2677 or g.31994.CDS.736) and unknown gene

119. L-methionine transport via ABC system (METabc)
   ATP [cytosol] + H2O [cytosol] + L-methionine [extracellular space] -> ADP [cytosol] + H+ [cytosol] + L-methionine [cytosol] + phosphate [cytosol]
   Genes: (g.31994.CDS.342 or g.31994.CDS.2882) and (g.31994.CDS.2677 or g.31994.CDS.736) and unknown gene

120. Menaquinone Secretion/ Uptake (Menaquinone 8) (MK8t)
   Menaquinone 8 [cytosol] <-> Menaquinone 8 [extracellular space]

121. mannitol transport via PEP:Pyr PTS (MNLpts)
   D-Mannitol [extracellular space] + Phosphoenolpyruvate [cytosol] -> D-Mannitol 1-phosphate [cytosol] + pyruvate [cytosol]
   Genes: g.31994.CDS.1242 and unknown gene and g.31994.CDS.63 and unknown genes

122. manganese transport in via proton symport (MNt2)
   H+ [extracellular space] + Mn2+ [extracellular space] -> H+ [cytosol] + Mn2+ [cytosol]

123. molybdate transport via ABC system (MOBDabc), EC 3.6.3.29
   ATP [cytosol] + H2O [cytosol] + Molybdate [extracellular space] -> ADP [cytosol] + H+ [cytosol] + Molybdate [cytosol] + phosphate [cytosol]
   Genes: g.31994.CDS.3390

124. MOPS transport via ABC system (MOPSabc)
   ATP [cytosol] + H2O [cytosol] + 3-(n-Morpholino)Propanesulfonic Acid [extracellular space] -> ADP [cytosol] + H+ [cytosol] + 3-(n-Morpholino)Propanesulfonic Acid [cytosol] + phosphate [cytosol]
   Genes: unknown genes and g.31994.CDS.1168

125. methanesulfonate transport via ABC system (periplasm) (MSO3abc)
   ATP [cytosol] + H2O [cytosol] + methanesulfonate [extracellular space] -> ADP [cytosol] + H+ [cytosol] + methanesulfonate [cytosol] + phosphate [cytosol]
   Genes: unknown genes and g.31994.CDS.1168

126. Nitrogen transport, diffusion (N2t)
   Nitrogen [extracellular space] <-> Nitrogen [cytosol]

127. Nicotinic acid transport by proton symport reversible (NACt2r)
   H+ [cytosol] + Nicotinate [cytosol] <-> H+ [extracellular space] + Nicotinate [extracellular space]

128. Sodium Proton Antiporter (H:Na Is 1:1) (NAt3_1)
   H+ [extracellular space] + Sodium [cytosol] <-> H+ [cytosol] + Sodium [extracellular space]
   Genes: (unknown gene and g.31994.CDS.3140) or g.31994.CDS.3140

129. Transport of Ammonium ion (NH4tb)
   Ammonium [extracellular space] <-> Ammonium [cytosol]
   Genes: g.31994.CDS.3901 or g.31994.CDS.139 or g.31994.CDS.2401

130. nitrite transport in via proton symport, reversible (NO2t2r)
   H+ [extracellular space] + Nitrite [extracellular space] <-> H+ [cytosol] + Nitrite [cytosol]
   Genes: g.31994.CDS.3930

131. nitrate transport via ABC system (NO3abc)
   ATP [cytosol] + H2O [cytosol] + Nitrate [extracellular space] -> ADP [cytosol] + H+ [cytosol] + Nitrate [cytosol] + phosphate [cytosol]
   Genes: g.31994.CDS.1508

132. O2 Transport (Diffusion) (O2t)
   O2 [extracellular space] <-> O2 [cytosol]

133. Fatty Acid Transport via Diffusion (OCDCAtr)
   octadecanoate (n-C18:0) [extracellular space] <-> octadecanoate (n-C18:0) [cytosol]

134. Lead (Pb+2) ABC transporter (PBt)
   ATP [cytosol] + H2O [cytosol] + Lead [cytosol] -> ADP [cytosol] + H+ [cytosol] + Lead [extracellular space] + phosphate [cytosol]
   Genes: g.31994.CDS.4029 or g.31994.CDS.1689 or g.31994.CDS.573

135. L-phenylalanine reversible transport via proton symport (PHEt2r)
   H+ [extracellular space] + L-phenylalanine [extracellular space] <-> H+ [cytosol] + L-phenylalanine [cytosol]

136. phosphate transport via ABC system (PIabc), EC 3.6.3.27
   ATP [cytosol] + H2O [cytosol] + phosphate [extracellular space] -> ADP [cytosol] + H+ [cytosol] + 2 phosphate [cytosol]
   Genes: g.31994.CDS.1591 and g.31994.CDS.1566 and g.31994.CDS.1455 and g.31994.CDS.1886

137. Transport of Orthophosphate (PIt6b)
   H+ [extracellular space] + phosphate [extracellular space] <-> H+ [cytosol] + phosphate [cytosol]
   Genes: g.31994.CDS.2510

138. PIt7ir
   3 Sodium [extracellular space] + phosphate [extracellular space] -> 3 Sodium [cytosol] + phosphate [cytosol]
   Genes: g.31994.CDS.586 or g.31994.CDS.682 or g.31994.CDS.408 or g.31994.CDS.1031

139. Diphosphate export via proton symport (PPIt2e)
   H+ [cytosol] + Diphosphate [cytosol] -> H+ [extracellular space] + Diphosphate [extracellular space]
   Genes: g.31994.CDS.2510

140. L-proline transport via ABC system (PROabc)
   ATP [cytosol] + H2O [cytosol] + L-proline [extracellular space] -> ADP [cytosol] + H+ [cytosol] + phosphate [cytosol] + L-proline [cytosol]
   Genes: g.31994.CDS.2024

141. proline transporter (PROt4r)
   Sodium [extracellular space] + L-proline [extracellular space] <-> Sodium [cytosol] + L-proline [cytosol]
   Genes: g.31994.CDS.2110

142. Putrescine-ABC transport (PTRCabc), EC 3.6.3.31
   ATP [cytosol] + H2O [cytosol] + Putrescine [extracellular space] -> ADP [cytosol] + H+ [cytosol] + phosphate [cytosol] + Putrescine [cytosol]
   Genes: unknown gene and (g.31994.CDS.1327 or g.31994.CDS.534) and unknown gene and (g.31994.CDS.881 or g.31994.CDS.1881) and (g.31994.CDS.756 or g.31994.CDS.1752) and unknown gene and (g.31994.CDS.1892 or g.31994.CDS.451 or g.31994.CDS.1300)

143. raffinose transport via ABC system (import) (RAFFabc)
   ATP [cytosol] + H2O [cytosol] + Raffinose [extracellular space] -> ADP [cytosol] + H+ [cytosol] + phosphate [cytosol] + Raffinose [cytosol]

144. riboflavin transport in via proton symport reversible (RIBFLVt2r)
   H+ [extracellular space] + Riboflavin [extracellular space] <-> H+ [cytosol] + Riboflavin [cytosol]
   Genes: g.31994.CDS.2192

145. salicin transport via PEP:Pyr PTS (SALCpts)
   Phosphoenolpyruvate [cytosol] + Salicin [extracellular space] -> pyruvate [cytosol] + Salicin 6-phosphate [cytosol]
   Genes: g.31994.CDS.1242 and (g.31994.CDS.3285 or g.31994.CDS.3371 or g.31994.CDS.1739 or g.31994.CDS.3030) and g.31994.CDS.63 and (g.31994.CDS.3285 or g.31994.CDS.3371 or g.31994.CDS.1739 or g.31994.CDS.3030) and (g.31994.CDS.3285 or g.31994.CDS.3371 or g.31994.CDS.1739 or g.31994.CDS.3030)

146. D sorbitol transport via PEPPyr PTS (SBTpts)
   Phosphoenolpyruvate [cytosol] + D-glucitol [extracellular space] -> pyruvate [cytosol] + D-Sorbitol 6-phosphate [cytosol]
   Genes: g.31994.CDS.1242 and g.31994.CDS.63 and unknown genes

147. L-serine reversible transport via proton symport (SERt2r)
   H+ [extracellular space] + L-serine [extracellular space] <-> H+ [cytosol] + L-serine [cytosol]

148. Siroheme transport via ABC system (SHEMEabc)
   ATP [cytosol] + H2O [cytosol] + Siroheme [extracellular space] -> ADP [cytosol] + H+ [cytosol] + phosphate [cytosol] + Siroheme [cytosol]

149. spermidine transport via ABC system (SPMDabc), EC 3.6.3.31
   ATP [cytosol] + H2O [cytosol] + Spermidine [extracellular space] -> ADP [cytosol] + H+ [cytosol] + phosphate [cytosol] + Spermidine [cytosol]
   Genes: unknown gene and (g.31994.CDS.1327 or g.31994.CDS.534) and unknown gene and (g.31994.CDS.881 or g.31994.CDS.1881) and (g.31994.CDS.756 or g.31994.CDS.1752) and unknown gene and (g.31994.CDS.1892 or g.31994.CDS.451 or g.31994.CDS.1300)

150. stachyose transport via ABC system (import) (STYSabc)
   ATP [cytosol] + H2O [cytosol] + Stachyose [extracellular space] -> ADP [cytosol] + H+ [cytosol] + phosphate [cytosol] + Stachyose [cytosol]

151. succinate transport via proton symport (SUCCt2r)
   H+ [extracellular space] + Succinate [extracellular space] <-> H+ [cytosol] + Succinate [cytosol]

152. sucrose transport via PEP:Pyr PTS (SUCpts)
   Phosphoenolpyruvate [cytosol] + Sucrose [extracellular space] -> pyruvate [cytosol] + Sucrose 6-phosphate [cytosol]
   Genes: g.31994.CDS.1242 and g.31994.CDS.63 and g.31994.CDS.2007 and g.31994.CDS.2007

153. sulfoacetate transport via ABC system (SULFACabc)
   ATP [cytosol] + H2O [cytosol] + sulfoacetate [extracellular space] -> ADP [cytosol] + H+ [cytosol] + phosphate [cytosol] + sulfoacetate [cytosol]
   Genes: unknown genes and g.31994.CDS.1168

154. taurine transport via ABC system (TAURabc), EC 3.6.3.36
   ATP [cytosol] + H2O [cytosol] + Taurine [extracellular space] -> ADP [cytosol] + H+ [cytosol] + phosphate [cytosol] + Taurine [cytosol]
   Genes: g.31994.CDS.879 or g.31994.CDS.1508 or unknown genes and g.31994.CDS.1168)

155. Thymidine Transport in via Proton Symport Reversible (THMDt2r)
   H+ [extracellular space] + Thymidine [extracellular space] <-> H+ [cytosol] + Thymidine [cytosol]
   Genes: g.31994.CDS.2074 or g.31994.CDS.425

156. Thiamine Transport in via Proton Antiport (THMt3)
   H+ [cytosol] + Thiamin [extracellular space] <-> H+ [extracellular space] + Thiamin [cytosol]
   Genes: g.31994.CDS.407

157. L-threonine reversible transport via proton symport (THRt2r)
   H+ [extracellular space] + L-threonine [extracellular space] <-> H+ [cytosol] + L-threonine [cytosol]

158. trehalose transport via PEP:Pyr PTS (TREpts), EC 2.7.1.69
   Phosphoenolpyruvate [cytosol] + Trehalose [extracellular space] -> pyruvate [cytosol] + alpha,alpha-Trehalose 6-phosphate [cytosol]
   Genes: g.31994.CDS.1242 and g.31994.CDS.370 and g.31994.CDS.63 and g.31994.CDS.370

159. L-tryptophan reversible transport via proton symport (TRPt2r)
   H+ [extracellular space] + L-tryptophan [extracellular space] <-> H+ [cytosol] + L-tryptophan [cytosol]
   Genes: g.31994.CDS.526

160. thiosulfate transport via ABC system (TSULabc), EC 3.6.3.25
   ATP [cytosol] + H2O [cytosol] + thiosulfate(2-) [extracellular space] -> ADP [cytosol] + H+ [cytosol] + phosphate [cytosol] + thiosulfate(2-) [cytosol]
   Genes: g.31994.CDS.1323 or g.31994.CDS.1147

161. Tetradecanoate (Transport) (TTDCAtr)
   tetradecanoate (n-C14:0) [extracellular space] <-> tetradecanoate (n-C14:0) [cytosol]

162. L-tyrosine reversible transport via proton symport (TYRt2r)
   H+ [extracellular space] + L-tyrosine [extracellular space] <-> H+ [cytosol] + L-tyrosine [cytosol]

163. uracil transport in via proton symport (URAt2)
   H+ [extracellular space] + uracil [extracellular space] -> H+ [cytosol] + uracil [cytosol]
   Genes: (g.31994.CDS.2752 or g.31994.CDS.326) or g.31994.CDS.407

164. Urea Transport via Facilitate Diffusion (UREAt)
   Urea [extracellular space] <-> Urea [cytosol]

165. Uridine Transport in via Proton Symport Reversible (URIt2r)
   H+ [extracellular space] + Uridine [extracellular space] <-> H+ [cytosol] + Uridine [cytosol]
   Genes: g.31994.CDS.2074 or g.31994.CDS.425

166. L-valine transport via ABC system (VALabc)
   ATP [cytosol] + H2O [cytosol] + L-valine [extracellular space] -> ADP [cytosol] + H+ [cytosol] + phosphate [cytosol] + L-valine [cytosol]
   Genes: g.31994.CDS.2193 or g.31994.CDS.2309 or g.31994.CDS.2568 or g.31994.CDS.2812 or g.31994.CDS.2849

167. L-valine reversible transport via proton symport (VALt2r)
   H+ [extracellular space] + L-valine [extracellular space] <-> H+ [cytosol] + L-valine [cytosol]
   Genes: g.31994.CDS.3516 or g.31994.CDS.1891

168. xanthine transport in via proton symport (XANt2)
   H+ [extracellular space] + Xanthine [extracellular space] -> H+ [cytosol] + Xanthine [cytosol]
   Genes: g.31994.CDS.926

169. D-xylose transport via ABC system (XYLabc)
   ATP [cytosol] + H2O [cytosol] + aldehydo-D-xylose [extracellular space] -> ADP [cytosol] + H+ [cytosol] + phosphate [cytosol] + aldehydo-D-xylose [cytosol]

170. D-Xylose Reversible Transport (XYLt)
   aldehydo-D-xylose [extracellular space] <-> aldehydo-D-xylose [cytosol]
   Genes: g.31994.CDS.3867 or g.31994.CDS.3671

171. zinc transport via ABC system (ZNabc), EC 3.6.3.5
   ATP [cytosol] + H2O [cytosol] + Zinc [extracellular space] -> ADP [cytosol] + H+ [cytosol] + phosphate [cytosol] + Zinc [cytosol]
   Genes: g.31994.CDS.885 and (g.31994.CDS.2321 or g.31994.CDS.611) and g.31994.CDS.293

172. Major Facilitator (Mfs) Tcdb:2.A.18.6.3 (r1144)
   L-glutamate(1-) [extracellular space] + Sodium [extracellular space] -> L-glutamate(1-) [cytosol] + Sodium [cytosol]
   Genes: g.31994.CDS.595 or g.31994.CDS.2926 or g.31994.CDS.1132

173. Major Facilitator(MFS) TCDB:2.A.1.14.6 (r2137)
   Chloride [extracellular space] <-> Chloride [cytosol]
   Genes: g.31994.CDS.2057

174. Copper transport via ABC system (Cuabc), EC 3.6.3.4
   ATP [cytosol] + Cu2+ [extracellular space] + H2O [cytosol] -> ADP [cytosol] + Cu2+ [cytosol] + H+ [cytosol] + phosphate [cytosol]
   Genes: g.31994.CDS.4029 or g.31994.CDS.1689 or g.31994.CDS.573

175. Copper export via ATPase (Cut1), EC 3.6.3, 3.6.3.4
   ATP [cytosol] + Cu2+ [cytosol] + H2O [cytosol] -> ADP [cytosol] + Cu2+ [extracellular space] + H+ [cytosol] + phosphate [cytosol]
   Genes: g.31994.CDS.4029 or g.31994.CDS.1689 or g.31994.CDS.573

176. H+/K+ Gastric/Non-Gastric P-ATPase And ABC ATPase (HKt), EC 3.6.3.10, 3.6.3.12
   ATP [cytosol] + H2O [cytosol] + potassium [extracellular space] -> ADP [cytosol] + H+ [extracellular space] + potassium [cytosol] + phosphate [cytosol]
   Genes: g.31994.CDS.877 or g.31994.CDS.804 or g.31994.CDS.900

177. potassium transport via uniport reversible (facilitated diffusion) (Kt1r)
   potassium [extracellular space] <-> potassium [cytosol]
   Genes: g.31994.CDS.3281

178. potassium proton antiporter irreversible (Kt3)
   H+ [extracellular space] + potassium [cytosol] -> H+ [cytosol] + potassium [extracellular space]
   Genes: g.31994.CDS.176 or (g.31994.CDS.2021 or g.31994.CDS.3181 or g.31994.CDS.281) or (g.31994.CDS.2740 or g.31994.CDS.853) or (g.31994.CDS.3054 or g.31994.CDS.456)

179. magnesium transport via ABC system (MG2abc), EC 3.6.3.2
   ATP [cytosol] + H2O [cytosol] + magnesium [extracellular space] -> ADP [cytosol] + H+ [cytosol] + magnesium [cytosol] + phosphate [cytosol]

180. magnesium transport in/out via permease (no H+) (MGt5)
   magnesium [cytosol] <-> magnesium [extracellular space]
   Genes: g.31994.CDS.2512 or (g.31994.CDS.257 or g.31994.CDS.3448)

181. D-ribose transport out via ABC system (RIBABCte)
   ATP [cytosol] + H2O [cytosol] + D-ribose [cytosol] -> ADP [cytosol] + H+ [cytosol] + phosphate [cytosol] + D-ribose [extracellular space]
   Genes: g.31994.CDS.2475 and g.31994.CDS.2811 and g.31994.CDS.2881 and g.31994.CDS.2210

182. D-ribose transport via ABC system (RIBabc), EC 3.6.3.17
   ATP [cytosol] + H2O [cytosol] + D-ribose [extracellular space] -> ADP [cytosol] + H+ [cytosol] + phosphate [cytosol] + D-ribose [cytosol]
   Genes: g.31994.CDS.2475 and g.31994.CDS.2811 and g.31994.CDS.2881 and g.31994.CDS.2210

183. sulfate transport in via proton symport (SO4t2)
   H+ [extracellular space] + sulfate [extracellular space] <-> H+ [cytosol] + sulfate [cytosol]
   Genes: g.31994.CDS.3072

184. Active Transport (r1162)
   ATP [cytosol] + H2O [cytosol] + sulfate [cytosol] -> ADP [cytosol] + H+ [cytosol] + phosphate [cytosol] + sulfate [extracellular space]
   Genes: g.31994.CDS.1917 and g.31994.CDS.1147 and g.31994.CDS.1323 and g.31994.CDS.1802